One subsystem of Path2Models BMID000000142425, a genome-scale metabolic model of Calothrix sp. PCC 6303: 3 reactions and 5 genes.
The model assigns no subsystems; reactions are grouped by the KEGG pathway of their KEGG reaction, so a group may be only a fragment of its pathway. Arrows are two-way because the pipeline did not curate directions.

reaction | equation | compartment | EC | gene rule | PMID
reduced ferredoxin:acetylene oxidoreductase (ATP-hydrolysing) | 2 H(+) + reduced ferredoxin + H2O + ATP + acetylene ⇌ oxidized ferredoxin + ADP + phosphate + ethene | intracellular | 1.18.6.1 | Cal6303_0205 or Cal6303_0222 or Cal6303_0238 or Cal6303_0395 | -
trans-3-Chloro-2-propene-1-ol:NAD+ oxidoreductase | H(+) + NADH(2-) + trans-3-Chloroallyl aldehyde ⇌ 3-chloroprop-2-en-1-ol + NAD(+) | intracellular | 1.1.1.1 | Cal6303_5270 | -
cis-3-chloro-2-propene-1-ol:NAD+ oxidoreductase | H(+) + NADH(2-) + cis-3-Chloroallyl aldehyde ⇌ cis-3-chloroprop-2-en-1-ol + NAD(+) | intracellular | 1.1.1.1 | Cal6303_5270 | -

Genes: Cal6303_0205, Cal6303_0222, Cal6303_0238, Cal6303_0395, Cal6303_5270

Subsystem: Chloroalkane and chloroalkene degradation